# Nitrogen cycle - Helicobacter gastrofelis
KEGG pathway hga01310
Organism: Helicobacter gastrofelis (Prokaryotes > Bacteria > Campylobacterota > Helicobacter)
Genes are placed on KEGG's reference pathway by orthology. The organism may not use every step.
Only part of this genome's gene assignments is listed here.
Class: Pathway map

[Dissimilatory nitrate reduction, nitrate => ammonia (module M00530, partly present)]
(1) Nitrate => Nitrite. Nitrite + Acceptor + H2O <=> Nitrate + Reduced acceptor (R00798, EC 1.7.99.-). Catalysed by nitrate reductase (cytochrome): napA_3 (NHP190012_09280); nitrate reductase (cytochrome), electron transfer subunit: napB (NHP190012_04080). Alternatively: 2 Ferrocytochrome + Nitrate <=> 2 Ferricytochrome + Nitrite + H2O (R03071, EC 1.9.6.1). Catalysed by nitrate reductase (cytochrome): napA_3.
(2) Nitrite => Ammonia. Reaction R00787 or R05712.
